AGORA2 Staphylococcus aureus M0823: Fructose and mannose metabolism
Organism: Staphylococcus aureus M0823
6 reactions and 6 genes.

- D-Fructose 1-phosphate <=> Dihydroxyacetone phosphate + D-Glyceraldehyde in the cytosol. D-Fructose 1-Phosphate D-Glyceraldehyde-3-Phosphate-Lyase (EC 4.1.2.13), encoded by U3K_RS15125.
- ATP + D-Mannose => ADP + H+ + D-Mannose 6-phosphate in the cytosol. Hexokinase (D-Mannose:ATP) (EC 2.7.1.1, 2.7.1.7), no gene assigned.
- D-Mannose 6-phosphate <=> D-Fructose 6-phosphate in the cytosol. Mannose-6-Phosphate Isomerase (EC 5.3.1.8), encoded by U3K_RS17655 or U3K_RS15215.
- D-Mannitol 1-phosphate + NAD+ <=> D-Fructose 6-phosphate + H+ + NADH in the cytosol. mannitol-1-phosphate 5-dehydrogenase (EC 1.1.1.17), encoded by U3K_RS15270.
- D-Mannose 1-phosphate <=> D-Mannose 6-phosphate in the cytosol. Phosphomannomutase (EC 5.4.2.8), encoded by U3K_RS16910.
- ATP + D-Fructose => ADP + D-Fructose 6-phosphate + H+ in the cytosol. Hexokinase (D-Fructose:ATP) (EC 2.7.1.1, 2.7.1.4), encoded by U3K_RS14680.

Genes: U3K_RS15125, U3K_RS14680, U3K_RS15270, U3K_RS17655, U3K_RS15215, U3K_RS16910